LUCA_WC (jnsturgis/LUCA_model): Reactions with no subsystem
Organism: an organism or community that the file does not name
104 reactions.

1. KEGG R00482, EC 6.3.1.4
   ATP + L-Aspartate + Ammonia <-> ADP + Orthophosphate + L-Asparagine  (compartment i)

2. Asparaginyl tRNA synthase, EC 6.1.1.22
   ATP + RNA + L-Asparagine <-> Diphosphate + AMP + Asparaginyl tRNA  (compartment i)

3. Protein Translation, EC 2.3.2.12
   1.293 Alanyl tRNA + 0.136 Cistenyl tRNA + 0.748 Aspartyl tRNA + 0.884 L-Glutamyl-tRNA(Glu) + 0.816 Phenylalanyl tRNA + 1.02 Glycyl tRNA + 0.272 Histidyl tRNA + 0.816 Isoleucyl tRNA + 0.544 Lysyl tRNA + 1.497 Leucyl tRNA + 0.272 Methionyl tRNA + 0.612 Asparaginyl tRNA + 0.544 Prolyl tRNA + 0.612 Glutaminyl tRNA + 0.748 Argininyl tRNA + 0.68 Seryl tRNA + 0.68 Threoninyl tRNA + 1.02 Valinyl tRNA + 0.136 Tryptophanyl tRNA + 0.272 Tyrosinyl tRNA -> Protein + 13.605 RNA  (compartment i)

4. Biomass - stochiometry gives composition
   3 DNA + 10 Membrane lipids + 50 Protein + 20 RNA + NAD+ + NADH + FAD + Pyridoxal phosphate + S-Adenosyl-L-methionine + cytoplasmic Zn2+ + FMN + Thiamin diphosphate + Cobalt ion + cytoplasmic K+ + cytoplasmic Mg2+ + cytoplasmic Fe2+ + Nickel(2+) + cytoplasmic Mn2+ + Fe4S4 center + Fe2S2 redox center <->  (compartment i)

5. Alanyl tRNA synthetase, EC 6.1.1.7
   ATP + RNA + L-Alanine <-> Diphosphate + AMP + Alanyl tRNA  (compartment i)

6. Cistineyl tRNA synthetase, EC 6.1.1.16
   ATP + RNA + L-Cysteine <-> Diphosphate + AMP + Cistenyl tRNA  (compartment i)

7. Aspartyl tRNA synthase, EC 6.1.1.12
   ATP + RNA + L-Aspartate <-> Diphosphate + AMP + Aspartyl tRNA  (compartment i)

8. Phenylalanyl tRNA synthase, EC 6.1.1.20
   ATP + RNA + L-Phenylalanine <-> Diphosphate + AMP + Phenylalanyl tRNA  (compartment i)

9. Glycyl tRNA synthase, EC 6.1.1.14
   ATP + RNA + Glycine <-> Diphosphate + AMP + Glycyl tRNA  (compartment i)

10. Histidyl tRNA synthase, EC 6.1.1.21
   ATP + RNA + L-Histidine <-> Diphosphate + AMP + Histidyl tRNA  (compartment i)

11. Isoleucyl tRNA synthase, EC 6.1.1.5
   ATP + RNA + L-Isoleucine <-> Diphosphate + AMP + Isoleucyl tRNA  (compartment i)

12. Lysyl tRNA synthase, EC 6.1.1.6
   ATP + RNA + L-Lysine <-> AMP + Diphosphate + Lysyl tRNA  (compartment i)

13. Leucyl tRNA synthase, EC 6.1.1.4
   ATP + L-Leucine + RNA <-> Diphosphate + AMP + Leucyl tRNA  (compartment i)

14. Methionyl tRNA synthase, EC 6.1.1.10
   ATP + RNA + L-Methionine <-> Diphosphate + AMP + Methionyl tRNA  (compartment i)

15. Prolyl tRNA synthase, EC 6.1.1.15
   ATP + RNA + L-Proline <-> Diphosphate + AMP + Prolyl tRNA  (compartment i)

16. Glutaminyl tRNA synthase, EC 6.1.1.18
   ATP + L-Glutamine + RNA <-> Diphosphate + AMP + Glutaminyl tRNA  (compartment i)

17. Argininyl tRNA synthase, EC 6.1.1.19
   ATP + RNA + L-Arginine <-> Diphosphate + AMP + Argininyl tRNA  (compartment i)

18. Seryl tRNA syntahse, EC 6.1.1.11
   ATP + RNA + L-Serine <-> Diphosphate + AMP + Seryl tRNA  (compartment i)

19. Theroninyl tRNA synthase, EC 6.1.1.3
   ATP + RNA + L-Threonine <-> Diphosphate + AMP + Threoninyl tRNA  (compartment i)

20. Valinyl tRNA synthase, EC 6.1.1.9
   ATP + RNA + L-Valine <-> Diphosphate + AMP + Valinyl tRNA  (compartment i)

21. Tryptophanyl tRNA synthase, EC 6.1.1.2
   ATP + RNA + L-Tryptophan <-> Diphosphate + AMP + Tryptophanyl tRNA  (compartment i)

22. Tyrosinyl tRNA synthase, EC 6.1.1.1
   ATP + RNA + L-Tyrosine <-> Diphosphate + AMP + Tyrosinyl tRNA  (compartment i)

23. KEGG R11580, EC 2.1.1.272
   S-Adenosyl-L-methionine + Cobalt-factor III + Reduced acceptor <-> S-Adenosyl-L-homocysteine + Cobalt-precorrin 4 + Acceptor  (compartment i)

24. KEGG R11628, EC 6.3.3.7
   ATP + Nickel-sirohydrochlorin a,c-diamide + 3 Reduced acceptor + H2O + H+ <-> ADP + Orthophosphate + 15,17(3)-Seco-F430-17(3)-acid + 3 Acceptor  (compartment i)

25. KEGG R10802, EC 1.5.99.15
   7,8-Dihydromethanopterin + Reduced acceptor <-> 5,6,7,8-Tetrahydromethanopterin + Acceptor  (compartment i)

26. MFR H4MPT Formyl transferase, EC 2.3.1.101
   Formyl Methanofuran + 5,6,7,8-Tetrahydromethanopterin <-> Methanofuran + N5 Formyl H4MPT  (compartment i)

27. FormylMFR Ferredoxin oxidoreductase, EC 1.2.7.12
   Formyl Methanofuran + H2O + Fe8S8 Ferredoxin (oxidized) <-> Fe8S8 Ferredoxin (doubly reduced) + Methanofuran + 2 H+ + CO2  (compartment i)

28. nan
   Coenzyme B + Coenzyme M + Fe8S8 Ferredoxin (doubly reduced) + 2 H+ <-> Fe8S8 Ferredoxin (oxidized) + 2 Hydrogen + CoM CoB heterodisulfide  (compartment i)

29. KEGG RMAN4, EC 1.17.98.-
   CO2 + Hydrogen <-> Formate  (compartment i)

30. KEGG R11634, EC 1.1.98.6
   ATP + Formate -> dATP + CO2 + H2O  (compartment i)

31. DNA synthesis, EC 2.7.7.7
   dATP + dGTP + dCTP + dTTP -> 4 Diphosphate + DNA  (compartment i)

32. KEGG R11633, EC 1.1.98.6
   GTP + Formate -> dGTP + CO2 + H2O  (compartment i)

33. KEGG R11636, EC 1.1.98.6
   CTP + Formate -> dCTP + CO2 + H2O  (compartment i)

34. KEGG R00019, EC 1.12.7.2
   Hydrogen + 2 Oxidized ferredoxin <-> 2 Reduced ferredoxin + 2 H+  (compartment i)

35. KEGG R01195, EC 1.18.1.2
   2 Reduced ferredoxin + NADP+ + H+ -> 2 Oxidized ferredoxin + NADPH  (compartment i)

36. FeS assembly 1
   [Enzyme]-S-sulfanylcysteine + IscU scaffold + Reduced ferredoxin + cytoplasmic Fe2+ <-> AMP + IscU 1 FeS + [Enzyme]-cysteine + Oxidized ferredoxin  (compartment i)

37. FeS assembly 2
   [Enzyme]-S-sulfanylcysteine + IscU 1 FeS + Reduced ferredoxin + cytoplasmic Fe2+ <-> AMP + IscU 2 FeS + [Enzyme]-cysteine + Oxidized ferredoxin  (compartment i)

38. FeS assembly 3
   [Enzyme]-S-sulfanylcysteine + IscU 2 FeS + Reduced ferredoxin + cytoplasmic Fe2+ <-> AMP + IscU 3 FeS + [Enzyme]-cysteine + Oxidized ferredoxin  (compartment i)

39. FeS assembly 4
   [Enzyme]-S-sulfanylcysteine + IscU 3 FeS + Reduced ferredoxin + cytoplasmic Fe2+ <-> AMP + IscU 4 FeS + [Enzyme]-cysteine + Oxidized ferredoxin  (compartment i)

40. Fe4S4 release
   IscU 4 FeS <-> IscU scaffold + Fe4S4 center  (compartment i)

41. Fe2S2 release
   IscU 2 FeS <-> IscU scaffold + Fe2S2 redox center  (compartment i)

42. Hydrogenase, EC 1.12.1.2
   Hydrogen + NAD+ -> NADH + H+  (compartment i)

43. hydrogen:coenzyme F420 oxidoreductase, EC 1.12.98.1
   Coenzyme F420 + Hydrogen <-> Coenzyme F420 (reduced)  (compartment i)

44. nan, EC 1.5.98.2
   N5N10 Methylene H4MPT + Coenzyme F420 (reduced) <-> N5 Methyl H4MPT + Coenzyme F420  (compartment i)

45. nan, EC 1.5.98.1
   N5N10 Methylene H4MPT + Coenzyme F420 + H+ <-> N5N10 Methenyl H4MPT + Coenzyme F420 (reduced)  (compartment i)

46. methenyl H4MPT cyclohydrolase, EC 3.5.4.27
   N5N10 Methenyl H4MPT + H2O <-> N5 Formyl H4MPT + H+  (compartment i)

47. nan, EC 2.8.4.1
   Coenzyme B + Methyl CoM <-> CoM CoB heterodisulfide + Methane  (compartment i)

48. KEGG R11629, EC 6.4.1.9
   15,17(3)-Seco-F430-17(3)-acid + ATP <-> Coenzyme F430 + ADP + Orthophosphate  (compartment i)

49. KEGG R12342, EC 2.7.1.226
   ADP + L-Serine -> AMP + O-Phospho-L-serine  (compartment i)

50. KEGG R12161, EC 2.5.1.147
   5-Amino-6-(1-D-ribitylamino)uracil + L-Tyrosine + S-Adenosyl-L-methionine <-> 5-Amino-5-(4-hydroxybenzyl)-6-(D-ribitylimino)-5,6-dihydrouracil + Iminoglycine + L-Methionine + 5'-Deoxyadenosine  (compartment i)

51. KEGG R12162, EC 4.3.1.32
   5-Amino-5-(4-hydroxybenzyl)-6-(D-ribitylimino)-5,6-dihydrouracil + S-Adenosyl-L-methionine <-> 7,8-Didemethyl-8-hydroxy-5-deazariboflavin + Ammonia + L-Methionine + 5'-Deoxyadenosine  (compartment i)

52. 5 deoxyadenosine phosphorylase
   Orthophosphate + 5'-Deoxyadenosine <-> Adenine + 5 deoxy Ribose 1 Phosphate  (compartment i)

53. 5 deoxyribose phosphate isomerase
   5 deoxy Ribose 1 Phosphate <-> 5 deoxy Ribulose 1 Phosphate  (compartment i)

54. 5 deoxyribulose phosphate aldolase
   5 deoxy Ribulose 1 Phosphate <-> Glycerone phosphate + Acetaldehyde  (compartment i)

55. Glycerol 1 phosphate dehydrogenase, EC 1.1.1.261
   NADH + Glycerone phosphate + H+ <-> NAD+ + Glycerol 1 phosphate  (compartment i)

56. Glycerol 3 phosphate dehydrogenase, EC 1.1.1.8
   Glycerone phosphate + NADH -> NAD+ + Glycerol 3 phosphate  (compartment i)

57. Archeol phosphoglycerol synthase
   CDP di geranylgeranylglycerol + Glycerol 3 phosphate + H+ <-> Orthophosphate + CMP + di geranylgeranylglycerolphosphoglycerol  (compartment i)

58. Membrane synthesis
   0.323 di geranylgeranylglycerolphosphoethanolamine + 0.323 di geranylgeranylglycerolphosphoglycerol + 0.323 di geranylgeranylglycerolphosphoserine + 0.323 di oleoyl phosphatidyl ethanolamine + 0.323 di oleoyl phosphatidyl glycerol + 0.323 di oleoyl phosphatidyl serine <-> Membrane lipids  (compartment i)

59. Oleyl transferase 1, EC 2.3.1.275
   Glycerol 3 phosphate + Oleoyl-ACP <-> Acyl-carrier protein + Oleoyl lysophosphatidic acid  (compartment i)

60. Oleyl transferase 2, EC 2.3.1.51
   Oleoyl-ACP + Oleoyl lysophosphatidic acid <-> Acyl-carrier protein + Di oleoyl phosphatidic acid  (compartment i)

61. Acetyl transferase, EC 2.3.1.38
   Acyl-carrier protein + Acetyl-CoA <-> Acetyl ACP + CoA  (compartment i)

62. Oleyl ACP synthesis
   Acetyl ACP + 15 NADPH + 15 H+ + 8 Malonyl-CoA -> 8 H2O + 15 NADP+ + 8 CoA + 8 CO2 + Oleoyl-ACP  (compartment i)

63. HoloACP synthase, EC 2.7.8.7
   CoA + apo ACP <-> Acyl-carrier protein + Adenosine 3' 5' bis phosphate  (compartment i)

64. Adenosine 3' phosphatase, EC 3.1.3.7
   Adenosine 3' 5' bis phosphate + H2O <-> AMP + Orthophosphate  (compartment i)

65. CDP diacyl glycerol synthase, EC 2.7.8.8
   Di oleoyl phosphatidic acid + CTP <-> Diphosphate + CDP di oleoyl glycerol  (compartment i)

66. Phosphatidyl serine synthase, EC 2.7.8.8
   L-Serine + CDP di oleoyl glycerol <-> di oleoyl phosphatidyl serine + CMP  (compartment i)

67. Phosphatidyl serine decarboxylase, EC 4.1.1.65
   di oleoyl phosphatidyl serine -> di oleoyl phosphatidyl ethanolamine + CO2  (compartment i)

68. AMP:diphosphate phospho-D-ribosyltransferase, EC 2.4.2.7
   Adenine + 5-Phospho-alpha-D-ribose 1-diphosphate <-> AMP + Diphosphate  (compartment i)

69. Iminoglycine synthesis
   Ammonia + Glyoxylate <-> H2O + Iminoglycine  (compartment i)

70. KEGG R11626, EC 4.99.1.11
   Sirohydrochlorin + Nickel(2+) <-> Nickel-sirohydrochlorin + 2 H+  (compartment i)

71. KEGG R11627, EC 6.3.5.12
   Nickel-sirohydrochlorin + 2 ATP + 2 L-Glutamine + 2 H2O <-> Nickel-sirohydrochlorin a,c-diamide + 2 ADP + 2 L-Glutamate + 2 Orthophosphate  (compartment i)

72. KEGG R10902
   ATP + Tyramine + L-Glutamate -> ADP + Orthophosphate + gamma-Glutamyltyramine  (compartment i)

73. KEGG R11040
   [5-(Aminomethyl)furan-3-yl]methyl diphosphate + gamma-Glutamyltyramine -> (4-{4-[2-(gamma-L-Glutamylamino)ethyl]phenoxymethyl}furan-2-yl)methanamine + Diphosphate  (compartment i)

74. KEGG R11372, EC 4.6.1.17
   (8S)-3',8-Cyclo-7,8-dihydroguanosine 5'-triphosphate + H2O <-> Precursor Z + Diphosphate  (compartment i)

75. KEGG R10907, EC 1.1.1.363
   beta-D-Glucose 6-phosphate + NAD+ <-> D-Glucono-1,5-lactone 6-phosphate + NADH + H+  (compartment i)

76. KEGG R11072, EC 4.2.1.160
   2,5-Diamino-6-(5-phospho-D-ribosylamino)pyrimidin-4(3H)-one -> Dihydroneopterin phosphate + H2O  (compartment i)

77. KEGG R11719, EC 4.1.2.60
   7,8-Dihydroneopterin 3'-triphosphate <-> 6-(Hydroxymethyl)-7,8-dihydropterin + Glycolaldehyde triphosphate  (compartment i)

78. KEGG R12026, EC 2.4.2.59
   NAD+ + Glycine + Hydrogen sulfide <-> Nicotinamide + ADP-5-ethyl-4-methylthiazole-2-carboxylate + 3 H2O + H+  (compartment i)

79. KEGG R11102, EC 2.4.2.54
   5-Phospho-alpha-D-ribose 1-diphosphate + 4-Hydroxybenzoate -> 4-(beta-D-Ribofuranosyl)phenol 5'-phosphate + CO2 + Diphosphate  (compartment i)

80. KEGG RMAN1
   4-(beta-D-Ribofuranosyl)phenol 5'-phosphate + Ammonia <-> 4-(beta-D-Ribofuranosyl)aniline 5'-phosphate + H2O  (compartment i)

81. KEGG R10339, EC 2.5.1.105
   6-Hydroxymethyl-7,8-dihydropterin diphosphate + 4-(beta-D-Ribofuranosyl)aniline 5'-phosphate -> N-[(7,8-Dihydropterin-6-yl)methyl]-4-(beta-D-ribofuranosyl)aniline 5'-phosphate + Diphosphate  (compartment i)

82. KEGG R10935
   2 D-Glyceraldehyde 3-phosphate <-> (5-Formylfuran-3-yl)methyl phosphate + Orthophosphate + 2 H2O  (compartment i)

83. KEGG R11038
   (5-Formylfuran-3-yl)methyl phosphate + L-Alanine <-> [5-(Aminomethyl)furan-3-yl]methyl phosphate + Pyruvate  (compartment i)

84. KEGG R10866, EC 1.2.7.-
   Acetyl-CoA + CO2 + Reduced flavodoxin <-> Pyruvate + CoA + Oxidized flavodoxin  (compartment i)

85. KEGG R11039
   [5-(Aminomethyl)furan-3-yl]methyl phosphate + ATP <-> [5-(Aminomethyl)furan-3-yl]methyl diphosphate + ADP  (compartment i)

86. Pyrophosphatase, EC 3.6.1.1
   H2O + Diphosphate -> 2 Orthophosphate  (compartment i)

87. CMP Kinase, EC 2.7.4.4
   CMP + ATP <-> CDP + ADP  (compartment i)

88. CDP Kinase, EC 2.7.4.6
   CDP + ATP <-> ADP + CTP  (compartment i)

89. RNA synthesis, EC 2.7.7.6
   ATP + GTP + CTP + UTP -> RNA + 4 Diphosphate  (compartment i)

90. CDP archeol synthase, EC 2.7.7.67
   di geranylgeranylglycerol phosphate + CTP <-> Diphosphate + CDP di geranylgeranylglycerol  (compartment i)

91. Archeol phospho serine synthase, EC 2.7.8.38
   CDP di geranylgeranylglycerol + L-Serine <-> di geranylgeranylglycerolphosphoserine + CMP  (compartment i)

92. Archeol phosphoserine decarboxylase
   di geranylgeranylglycerolphosphoserine -> CO2 + di geranylgeranylglycerolphosphoethanolamine  (compartment i)

93. Isopentenyl pyrophosphate isomerase, EC 5.3.3.2
   Dimethylallylpyrophosphate <-> Isopentenyl pyrophosphate  (compartment i)

94. Geranylgeranyl pyrophosphate synthase, EC 2.5.1.29
   Farnesyl pyrophosphate + Isopentenyl pyrophosphate -> geranyl geranyl pyrophosphate + Diphosphate  (compartment i)

95. Farnesyl pyrophosphate synthase, EC 2.5.1.68
   Geranyl pyrophosphate + Isopentenyl pyrophosphate -> Farnesyl pyrophosphate + Diphosphate  (compartment i)

96. Geranyl pyrophosphate synthase, EC 2.5.1.1
   Dimethylallylpyrophosphate + Isopentenyl pyrophosphate -> Geranyl pyrophosphate + Diphosphate  (compartment i)

97. Acetyl CoA Synthase, EC 6.2.1.1
   ATP + CoA + Acetate <-> Diphosphate + AMP + Acetyl-CoA  (compartment i)

98. HMG CoA synthase, EC 2.3.3.10
   Acetoacetyl Coenzyme A + Acetyl-CoA + H2O -> Hydroxymethyl glutaryl CoA + CoA  (compartment i)

99. HMG CoA reductase, EC 1.1.1.34
   Hydroxymethyl glutaryl CoA + 2 H+ + 2 NADPH <-> 2 NADP+ + Mevalonate + CoA  (compartment i)

100. Mevalonate Kinase, EC 2.7.1.36
   ATP + Mevalonate <-> Mevalonate 5 Phosphate + ADP  (compartment i)

101. Mevalonate 5 phosphate kinase, EC 2.7.4.2
   ATP + Mevalonate 5 Phosphate <-> Mevalonate-5-diphosphate + ADP  (compartment i)

102. Mevalonate diphosphate decarboxylase, EC 4.1.1.33
   ATP + Mevalonate-5-diphosphate -> ADP + Isopentenyl pyrophosphate + Orthophosphate + CO2  (compartment i)

103. AcetylCoA Acetyl transferase, EC 2.3.1.9
   2 Acetyl-CoA <-> Acetoacetyl Coenzyme A + CoA  (compartment i)

104. Metabolite and cofactor aggragation
   ATP + NADH + NADPH + CoA + Pyridoxal phosphate + FAD <-> Metabolites and cofactors  (compartment i)